A KEGG organism pathway
Organism: Halobacillus litoralis (Prokaryotes > Bacteria > Bacilli > Halobacillus) (part 1 of 8)
Derived from the reference map by orthology, which does not show that the pathway is active here.

## Reaction sequence 1
1. Acetyl-[acyl-carrier protein] + Malonyl-[acyl-carrier protein] <=> Acetoacetyl-[acp]. Acetyl-[acyl-carrier protein] + Malonyl-[acyl-carrier protein] <=> Acetoacetyl-[acp] + CO2 + Acyl-carrier protein (R04355, EC 2.3.1.179). Catalysed by 3-oxoacyl-[acyl-carrier-protein] synthase II: fabF (HLI_04995).
2. Acetoacetyl-[acp] <=> (3R)-3-Hydroxybutanoyl-[acyl-carrier protein]. (3R)-3-Hydroxybutanoyl-[acyl-carrier protein] + NADP+ <=> Acetoacetyl-[acp] + NADPH + H+ (R04533, EC 1.1.1.100). Catalysed by 3-oxoacyl-[acyl-carrier protein] reductase: HLI_01345, HLI_01845, HLI_08655, HLI_15380, HLI_15470, HLI_17855, HLI_19785.
3. (3R)-3-Hydroxybutanoyl-[acyl-carrier protein] <=> But-2-enoyl-[acyl-carrier protein]. (3R)-3-Hydroxybutanoyl-[acyl-carrier protein] <=> But-2-enoyl-[acyl-carrier protein] + H2O (R04428, EC 4.2.1.59). Catalysed by 3-hydroxyacyl-[acyl-carrier-protein] dehydratase: fabZ (HLI_14570).
4. But-2-enoyl-[acyl-carrier protein] <=> Butyryl-[acp]. Butyryl-[acp] + NAD+ <=> But-2-enoyl-[acyl-carrier protein] + NADH + H+ (R04429, EC 1.3.1.9). Catalysed by enoyl-[acyl-carrier protein] reductase I: HLI_04850, HLI_07120. Alternatively: Butyryl-[acp] + NADP+ <=> But-2-enoyl-[acyl-carrier protein] + NADPH + H+ (R04430, EC 1.3.1.10). Catalysed by enoyl-[acyl-carrier protein] reductase I: HLI_04850, HLI_07120.
5. Butyryl-[acp] + Malonyl-[acyl-carrier protein] <=> 3-Oxohexanoyl-[acp]. Butyryl-[acp] + Malonyl-[acyl-carrier protein] <=> 3-Oxohexanoyl-[acp] + CO2 + Acyl-carrier protein (R04952, EC 2.3.1.179). Catalysed by 3-oxoacyl-[acyl-carrier-protein] synthase II: fabF.
6. 3-Oxohexanoyl-[acp] <=> (3R)-3-Hydroxyhexanoyl-[acyl-carrier protein]. (3R)-3-Hydroxyhexanoyl-[acyl-carrier protein] + NADP+ <=> 3-Oxohexanoyl-[acp] + NADPH + H+ (R04953, EC 1.1.1.100). Catalysed by 3-oxoacyl-[acyl-carrier protein] reductase: HLI_01345, HLI_01845, HLI_08655, HLI_15380, HLI_15470, HLI_17855, HLI_19785.
7. (3R)-3-Hydroxyhexanoyl-[acyl-carrier protein] <=> trans-Hex-2-enoyl-[acp]. (3R)-3-Hydroxyhexanoyl-[acyl-carrier protein] <=> trans-Hex-2-enoyl-[acp] + H2O (R04954, EC 4.2.1.59). Catalysed by 3-hydroxyacyl-[acyl-carrier-protein] dehydratase: fabZ.
8. trans-Hex-2-enoyl-[acp] <=> Hexanoyl-[acp]. Hexanoyl-[acp] + NAD+ <=> trans-Hex-2-enoyl-[acp] + NADH + H+ (R04955, EC 1.3.1.9). Catalysed by enoyl-[acyl-carrier protein] reductase I: HLI_04850, HLI_07120. Alternatively: Hexanoyl-[acp] + NADP+ <=> trans-Hex-2-enoyl-[acp] + NADPH + H+ (R04956, EC 1.3.1.10). Catalysed by enoyl-[acyl-carrier protein] reductase I: HLI_04850, HLI_07120.
9. Hexanoyl-[acp] + Malonyl-[acyl-carrier protein] <=> 3-Oxooctanoyl-[acp]. Hexanoyl-[acp] + Malonyl-[acyl-carrier protein] <=> 3-Oxooctanoyl-[acp] + CO2 + Acyl-carrier protein (R04957, EC 2.3.1.179). Catalysed by 3-oxoacyl-[acyl-carrier-protein] synthase II: fabF.
10. 3-Oxooctanoyl-[acp] <=> (3R)-3-Hydroxyoctanoyl-[acyl-carrier protein]. (3R)-3-Hydroxyoctanoyl-[acyl-carrier protein] + NADP+ <=> 3-Oxooctanoyl-[acp] + NADPH + H+ (R04536, EC 1.1.1.100). Catalysed by 3-oxoacyl-[acyl-carrier protein] reductase: HLI_01345, HLI_01845, HLI_08655, HLI_15380, HLI_15470, HLI_17855, HLI_19785.
11. (3R)-3-Hydroxyoctanoyl-[acyl-carrier protein] <=> trans-Oct-2-enoyl-[acp]. (3R)-3-Hydroxyoctanoyl-[acyl-carrier protein] <=> trans-Oct-2-enoyl-[acp] + H2O (R04537, EC 4.2.1.59). Catalysed by 3-hydroxyacyl-[acyl-carrier-protein] dehydratase: fabZ.
12. trans-Oct-2-enoyl-[acp] <=> Octanoyl-[acp]. Octanoyl-[acp] + NAD+ <=> trans-Oct-2-enoyl-[acp] + NADH + H+ (R04958, EC 1.3.1.9). Catalysed by enoyl-[acyl-carrier protein] reductase I: HLI_04850, HLI_07120. Alternatively: Octanoyl-[acp] + NADP+ <=> trans-Oct-2-enoyl-[acp] + NADPH + H+ (R04959, EC 1.3.1.10). Catalysed by enoyl-[acyl-carrier protein] reductase I: HLI_04850, HLI_07120.
13. Octanoyl-[acp] + Malonyl-[acyl-carrier protein] <=> 3-Oxodecanoyl-[acp]. Octanoyl-[acp] + Malonyl-[acyl-carrier protein] <=> 3-Oxodecanoyl-[acp] + CO2 + Acyl-carrier protein (R04960, EC 2.3.1.179). Catalysed by 3-oxoacyl-[acyl-carrier-protein] synthase II: fabF.
14. 3-Oxodecanoyl-[acp] <=> (3R)-3-Hydroxydecanoyl-[acyl-carrier protein]. (3R)-3-Hydroxydecanoyl-[acyl-carrier protein] + NADP+ <=> 3-Oxodecanoyl-[acp] + NADPH (R04534, EC 1.1.1.100). Catalysed by 3-oxoacyl-[acyl-carrier protein] reductase: HLI_01345, HLI_01845, HLI_08655, HLI_15380, HLI_15470, HLI_17855, HLI_19785.
15. (3R)-3-Hydroxydecanoyl-[acyl-carrier protein] <=> trans-Dec-2-enoyl-[acp]. (3R)-3-Hydroxydecanoyl-[acyl-carrier protein] <=> trans-Dec-2-enoyl-[acp] + H2O (R04535, EC 4.2.1.59). Catalysed by 3-hydroxyacyl-[acyl-carrier-protein] dehydratase: fabZ.
16. trans-Dec-2-enoyl-[acp] <=> Decanoyl-[acp]. Decanoyl-[acp] + NAD+ <=> trans-Dec-2-enoyl-[acp] + NADH + H+ (R04961, EC 1.3.1.9). Catalysed by enoyl-[acyl-carrier protein] reductase I: HLI_04850, HLI_07120. Alternatively: Decanoyl-[acp] + NADP+ <=> trans-Dec-2-enoyl-[acp] + NADPH + H+ (R04962, EC 1.3.1.10). Catalysed by enoyl-[acyl-carrier protein] reductase I: HLI_04850, HLI_07120.
17. Decanoyl-[acp] + Malonyl-[acyl-carrier protein] <=> 3-Oxododecanoyl-[acp]. Decanoyl-[acp] + Malonyl-[acyl-carrier protein] <=> 3-Oxododecanoyl-[acp] + CO2 + Acyl-carrier protein (R04963, EC 2.3.1.179). Catalysed by 3-oxoacyl-[acyl-carrier-protein] synthase II: fabF.
18. 3-Oxododecanoyl-[acp] <=> (3R)-3-Hydroxydodecanoyl-[acyl-carrier protein]. (3R)-3-Hydroxydodecanoyl-[acyl-carrier protein] + NADP+ <=> 3-Oxododecanoyl-[acp] + NADPH + H+ (R04964, EC 1.1.1.100). Catalysed by 3-oxoacyl-[acyl-carrier protein] reductase: HLI_01345, HLI_01845, HLI_08655, HLI_15380, HLI_15470, HLI_17855, HLI_19785.
19. (3R)-3-Hydroxydodecanoyl-[acyl-carrier protein] <=> trans-Dodec-2-enoyl-[acp]. (3R)-3-Hydroxydodecanoyl-[acyl-carrier protein] <=> trans-Dodec-2-enoyl-[acp] + H2O (R04965, EC 4.2.1.59). Catalysed by 3-hydroxyacyl-[acyl-carrier-protein] dehydratase: fabZ.
20. trans-Dodec-2-enoyl-[acp] <=> Dodecanoyl-[acyl-carrier protein]. Dodecanoyl-[acyl-carrier protein] + NAD+ <=> trans-Dodec-2-enoyl-[acp] + NADH + H+ (R04724, EC 1.3.1.9). Catalysed by enoyl-[acyl-carrier protein] reductase I: HLI_04850, HLI_07120. Alternatively: Dodecanoyl-[acyl-carrier protein] + NADP+ <=> trans-Dodec-2-enoyl-[acp] + NADPH + H+ (R04725, EC 1.3.1.10). Catalysed by enoyl-[acyl-carrier protein] reductase I: HLI_04850, HLI_07120.
21. Dodecanoyl-[acyl-carrier protein] + Malonyl-[acyl-carrier protein] <=> 3-Oxotetradecanoyl-[acp]. Dodecanoyl-[acyl-carrier protein] + Malonyl-[acyl-carrier protein] <=> 3-Oxotetradecanoyl-[acp] + CO2 + Acyl-carrier protein (R04726, EC 2.3.1.179). Catalysed by 3-oxoacyl-[acyl-carrier-protein] synthase II: fabF.
22. 3-Oxotetradecanoyl-[acp] <=> (3R)-3-Hydroxytetradecanoyl-[acyl-carrier protein]. (3R)-3-Hydroxytetradecanoyl-[acyl-carrier protein] + NADP+ <=> 3-Oxotetradecanoyl-[acp] + NADPH + H+ (R04566, EC 1.1.1.100). Catalysed by 3-oxoacyl-[acyl-carrier protein] reductase: HLI_01345, HLI_01845, HLI_08655, HLI_15380, HLI_15470, HLI_17855, HLI_19785.
23. (3R)-3-Hydroxytetradecanoyl-[acyl-carrier protein] <=> trans-Tetradec-2-enoyl-[acp]. (3R)-3-Hydroxytetradecanoyl-[acyl-carrier protein] <=> trans-Tetradec-2-enoyl-[acp] + H2O (R04568, EC 4.2.1.59). Catalysed by 3-hydroxyacyl-[acyl-carrier-protein] dehydratase: fabZ.
24. trans-Tetradec-2-enoyl-[acp] <=> Tetradecanoyl-[acp]. Tetradecanoyl-[acp] + NAD+ <=> trans-Tetradec-2-enoyl-[acp] + NADH + H+ (R04966, EC 1.3.1.9). Catalysed by enoyl-[acyl-carrier protein] reductase I: HLI_04850, HLI_07120. Alternatively: Tetradecanoyl-[acp] + NADP+ <=> trans-Tetradec-2-enoyl-[acp] + NADPH + H+ (R04967, EC 1.3.1.10). Catalysed by enoyl-[acyl-carrier protein] reductase I: HLI_04850, HLI_07120.
25. Tetradecanoyl-[acp] + Malonyl-[acyl-carrier protein] <=> 3-Oxohexadecanoyl-[acp]. Tetradecanoyl-[acp] + Malonyl-[acyl-carrier protein] <=> 3-Oxohexadecanoyl-[acp] + CO2 + Acyl-carrier protein (R04968, EC 2.3.1.179). Catalysed by 3-oxoacyl-[acyl-carrier-protein] synthase II: fabF.
26. 3-Oxohexadecanoyl-[acp] <=> (3R)-3-Hydroxypalmitoyl-[acyl-carrier protein]. (3R)-3-Hydroxypalmitoyl-[acyl-carrier protein] + NADP+ <=> 3-Oxohexadecanoyl-[acp] + NADPH + H+ (R04543, EC 1.1.1.100). Catalysed by 3-oxoacyl-[acyl-carrier protein] reductase: HLI_01345, HLI_01845, HLI_08655, HLI_15380, HLI_15470, HLI_17855, HLI_19785.
27. (3R)-3-Hydroxypalmitoyl-[acyl-carrier protein] <=> trans-Hexadec-2-enoyl-[acp]. (3R)-3-Hydroxypalmitoyl-[acyl-carrier protein] <=> trans-Hexadec-2-enoyl-[acp] + H2O (R04544, EC 4.2.1.59). Catalysed by 3-hydroxyacyl-[acyl-carrier-protein] dehydratase: fabZ.
28. trans-Hexadec-2-enoyl-[acp] <=> Hexadecanoyl-[acp]. Hexadecanoyl-[acp] + NAD+ <=> trans-Hexadec-2-enoyl-[acp] + NADH + H+ (R04969, EC 1.3.1.9). Catalysed by enoyl-[acyl-carrier protein] reductase I: HLI_04850, HLI_07120. Alternatively: Hexadecanoyl-[acp] + NADP+ <=> trans-Hexadec-2-enoyl-[acp] + NADPH + H+ (R04970, EC 1.3.1.10). Catalysed by enoyl-[acyl-carrier protein] reductase I: HLI_04850, HLI_07120.

## Reaction sequence 2 (genes listed for only part of it)
1. Palmitoyl-CoA <=> trans-Hexadec-2-enoyl-CoA. Palmitoyl-CoA + FAD <=> trans-Hexadec-2-enoyl-CoA + FADH2 (R01279, EC 1.3.8.7). Catalysed by acyl-CoA dehydrogenase: HLI_06980, HLI_13245.
2. trans-Hexadec-2-enoyl-CoA <=> (S)-3-Hydroxyhexadecanoyl-CoA. (S)-3-Hydroxyhexadecanoyl-CoA <=> trans-Hexadec-2-enoyl-CoA + H2O (R04738, EC 4.2.1.17). Catalysed by enoyl-CoA hydratase: HLI_18175.
3. (S)-3-Hydroxyhexadecanoyl-CoA <=> 3-Oxopalmitoyl-CoA. (S)-3-Hydroxyhexadecanoyl-CoA + NAD+ <=> 3-Oxopalmitoyl-CoA + NADH + H+ (R04737, EC 1.1.1.35). Catalysed by 3-hydroxyacyl-CoA dehydrogenase: HLI_17155.
4. 3-Oxopalmitoyl-CoA <=> Tetradecanoyl-CoA + Acetyl-CoA. Tetradecanoyl-CoA + Acetyl-CoA <=> CoA + 3-Oxopalmitoyl-CoA (R03991, EC 2.3.1.16). Catalysed by acetyl-CoA acyltransferase: HLI_13250, HLI_17160.
5. Tetradecanoyl-CoA <=> trans-Tetradec-2-enoyl-CoA. Tetradecanoyl-CoA + FAD <=> trans-Tetradec-2-enoyl-CoA + FADH2 (R03990, EC 1.3.8.7). Catalysed by acyl-CoA dehydrogenase: HLI_06980, HLI_13245.
6. trans-Tetradec-2-enoyl-CoA <=> (S)-3-Hydroxytetradecanoyl-CoA. (S)-3-Hydroxytetradecanoyl-CoA <=> trans-Tetradec-2-enoyl-CoA + H2O (R04740, EC 4.2.1.17). Catalysed by enoyl-CoA hydratase: HLI_18175.
7. (S)-3-Hydroxytetradecanoyl-CoA <=> 3-Oxotetradecanoyl-CoA. (S)-3-Hydroxytetradecanoyl-CoA + NAD+ <=> 3-Oxotetradecanoyl-CoA + NADH (R04739, EC 1.1.1.35). Catalysed by 3-hydroxyacyl-CoA dehydrogenase: HLI_17155.
8. 3-Oxotetradecanoyl-CoA <=> Lauroyl-CoA + Acetyl-CoA. Lauroyl-CoA + Acetyl-CoA <=> CoA + 3-Oxotetradecanoyl-CoA (R03858, EC 2.3.1.16). Catalysed by acetyl-CoA acyltransferase: HLI_13250, HLI_17160.
9. Lauroyl-CoA <=> 2-trans-Dodecenoyl-CoA. Lauroyl-CoA + FAD <=> 2-trans-Dodecenoyl-CoA + FADH2 (R03857, EC 1.3.8.7). Catalysed by acyl-CoA dehydrogenase: HLI_06980, HLI_13245.
10. 2-trans-Dodecenoyl-CoA <=> (S)-3-Hydroxydodecanoyl-CoA. (S)-3-Hydroxydodecanoyl-CoA <=> 2-trans-Dodecenoyl-CoA + H2O (R04170, EC 4.2.1.17). Catalysed by enoyl-CoA hydratase: HLI_18175.
11. (S)-3-Hydroxydodecanoyl-CoA <=> 3-Oxododecanoyl-CoA. (S)-3-Hydroxydodecanoyl-CoA + NAD+ <=> 3-Oxododecanoyl-CoA + NADH + H+ (R04741, EC 1.1.1.35). Catalysed by 3-hydroxyacyl-CoA dehydrogenase: HLI_17155.
12. 3-Oxododecanoyl-CoA <=> Decanoyl-CoA + Acetyl-CoA. Decanoyl-CoA + Acetyl-CoA <=> CoA + 3-Oxododecanoyl-CoA (R04742, EC 2.3.1.16). Catalysed by acetyl-CoA acyltransferase: HLI_13250, HLI_17160.
13. Decanoyl-CoA <=> trans-Dec-2-enoyl-CoA. Decanoyl-CoA + FAD <=> trans-Dec-2-enoyl-CoA + FADH2 (R04754, EC 1.3.8.7). Catalysed by acyl-CoA dehydrogenase: HLI_06980, HLI_13245.
14. trans-Dec-2-enoyl-CoA <=> (S)-Hydroxydecanoyl-CoA. (S)-Hydroxydecanoyl-CoA <=> trans-Dec-2-enoyl-CoA + H2O (R04744, EC 4.2.1.17). Catalysed by enoyl-CoA hydratase: HLI_18175.
15. (S)-Hydroxydecanoyl-CoA <=> 3-Oxodecanoyl-CoA. (S)-Hydroxydecanoyl-CoA + NAD+ <=> 3-Oxodecanoyl-CoA + NADH + H+ (R04743, EC 1.1.1.35). Catalysed by 3-hydroxyacyl-CoA dehydrogenase: HLI_17155.
16. 3-Oxodecanoyl-CoA <=> Octanoyl-CoA + Acetyl-CoA. Octanoyl-CoA + Acetyl-CoA <=> CoA + 3-Oxodecanoyl-CoA (R03778, EC 2.3.1.16). Catalysed by acetyl-CoA acyltransferase: HLI_13250, HLI_17160.
17. Octanoyl-CoA <=> trans-Oct-2-enoyl-CoA. Octanoyl-CoA + FAD <=> trans-Oct-2-enoyl-CoA + FADH2 (R03777, EC 1.3.8.7). Catalysed by acyl-CoA dehydrogenase: HLI_06980, HLI_13245.
18. trans-Oct-2-enoyl-CoA <=> (S)-3-Hydroxyoctanoyl-CoA. (S)-3-Hydroxyoctanoyl-CoA <=> trans-Oct-2-enoyl-CoA + H2O (R04746, EC 4.2.1.17). Catalysed by enoyl-CoA hydratase: HLI_18175.
19. (S)-3-Hydroxyoctanoyl-CoA <=> 3-Oxooctanoyl-CoA. (S)-3-Hydroxyoctanoyl-CoA + NAD+ <=> 3-Oxooctanoyl-CoA + NADH + H+ (R04745, EC 1.1.1.35). Catalysed by 3-hydroxyacyl-CoA dehydrogenase: HLI_17155.
20. 3-Oxooctanoyl-CoA <=> Hexanoyl-CoA + Acetyl-CoA. Hexanoyl-CoA + Acetyl-CoA <=> CoA + 3-Oxooctanoyl-CoA (R04747, EC 2.3.1.16). Catalysed by acetyl-CoA acyltransferase: HLI_13250, HLI_17160.
21. Hexanoyl-CoA <=> trans-Hex-2-enoyl-CoA. Hexanoyl-CoA + FAD <=> trans-Hex-2-enoyl-CoA + FADH2 (R04751, EC 1.3.8.1, 1.3.8.7). Catalysed by butyryl-CoA dehydrogenase: HLI_14295; acyl-CoA dehydrogenase: HLI_06980, HLI_13245.
22. trans-Hex-2-enoyl-CoA <=> (S)-Hydroxyhexanoyl-CoA. Reaction R04749. No gene is listed for this step.
23. (S)-Hydroxyhexanoyl-CoA <=> 3-Oxohexanoyl-CoA. (S)-Hydroxyhexanoyl-CoA + NAD+ <=> 3-Oxohexanoyl-CoA + NADH + H+ (R04748, EC 1.1.1.35). Catalysed by 3-hydroxyacyl-CoA dehydrogenase: HLI_17155.
24. 3-Oxohexanoyl-CoA <=> Butanoyl-CoA + Acetyl-CoA. Acetyl-CoA + Butanoyl-CoA <=> CoA + 3-Oxohexanoyl-CoA (R01177, EC 2.3.1.16, 2.3.1.9). Catalysed by acetyl-CoA C-acetyltransferase: HLI_14280, HLI_15820; acetyl-CoA acyltransferase: HLI_13250, HLI_17160.
25. Butanoyl-CoA <=> Crotonoyl-CoA. Butanoyl-CoA + FAD <=> FADH2 + Crotonoyl-CoA (R01175, EC 1.3.8.1, 1.3.8.7). Catalysed by butyryl-CoA dehydrogenase: HLI_14295; acyl-CoA dehydrogenase: HLI_06980, HLI_13245.
26. Crotonoyl-CoA <=> (S)-3-Hydroxybutanoyl-CoA. (S)-3-Hydroxybutanoyl-CoA <=> Crotonoyl-CoA + H2O (R03026, EC 4.2.1.150, 4.2.1.17). Catalysed by short-chain-enoyl-CoA hydratase: HLI_01045; enoyl-CoA hydratase: HLI_18175.
27. (S)-3-Hydroxybutanoyl-CoA <=> Acetoacetyl-CoA. (S)-3-Hydroxybutanoyl-CoA + NAD+ <=> Acetoacetyl-CoA + NADH + H+ (R01975, EC 1.1.1.35). Catalysed by 3-hydroxyacyl-CoA dehydrogenase: HLI_17155.
28. Acetoacetyl-CoA <=> Acetyl-CoA. 2 Acetyl-CoA <=> CoA + Acetoacetyl-CoA (R00238, EC 2.3.1.16, 2.3.1.9). Catalysed by acetyl-CoA C-acetyltransferase: HLI_14280, HLI_15820; acetyl-CoA acyltransferase: HLI_13250, HLI_17160.

## Reaction sequence 3
1. Acetyl-CoA + Oxaloacetate <=> Citrate. Citrate + CoA <=> Acetyl-CoA + H2O + Oxaloacetate (R00351, EC 2.3.3.1, 2.3.3.5). Catalysed by citrate synthase: HLI_17975.
2. Citrate <=> Isocitrate. Citrate <=> cis-Aconitate + H2O (R01325, EC 4.2.1.3). Catalysed by aconitate hydratase: acnA (HLI_01155), HLI_13700. Then: Isocitrate <=> cis-Aconitate + H2O (R01900, EC 4.2.1.3). Catalysed by aconitate hydratase: acnA, HLI_13700. Alternatively: Citrate <=> Isocitrate (R01324, EC 4.2.1.3). Catalysed by aconitate hydratase: acnA, HLI_13700.
3. Isocitrate <=> 2-Oxoglutarate. Isocitrate + NADP+ <=> Oxalosuccinate + NADPH + H+ (R01899, EC 1.1.1.42). Catalysed by isocitrate dehydrogenase: HLI_17980. Then: Oxalosuccinate <=> 2-Oxoglutarate + CO2 (R00268, EC 1.1.1.42). Catalysed by isocitrate dehydrogenase: HLI_17980. Alternatively: Isocitrate + NADP+ <=> 2-Oxoglutarate + CO2 + NADPH + H+ (R00267, EC 1.1.1.42). Catalysed by isocitrate dehydrogenase: HLI_17980.
4. 2-Oxoglutarate + Enzyme N6-(lipoyl)lysine => [Dihydrolipoyllysine-residue succinyltransferase] S-succinyldihydrolipoyllysine. 2-Oxoglutarate + Thiamin diphosphate <=> 3-Carboxy-1-hydroxypropyl-ThPP + CO2 (R00621, EC 1.2.4.2). Catalysed by 2-oxoglutarate dehydrogenase E1 component: HLI_05905. Then: 3-Carboxy-1-hydroxypropyl-ThPP + Enzyme N6-(lipoyl)lysine <=> [Dihydrolipoyllysine-residue succinyltransferase] S-succinyldihydrolipoyllysine + Thiamin diphosphate (R03316, EC 1.2.4.2). Catalysed by 2-oxoglutarate dehydrogenase E1 component: HLI_05905. Alternatively: 2-Oxoglutarate + Enzyme N6-(lipoyl)lysine <=> [Dihydrolipoyllysine-residue succinyltransferase] S-succinyldihydrolipoyllysine + CO2 (R01700, EC 1.2.4.2). Catalysed by 2-oxoglutarate dehydrogenase E1 component: HLI_05905.
5. [Dihydrolipoyllysine-residue succinyltransferase] S-succinyldihydrolipoyllysine => Succinyl-CoA + Enzyme N6-(dihydrolipoyl)lysine. Succinyl-CoA + Enzyme N6-(dihydrolipoyl)lysine <=> CoA + [Dihydrolipoyllysine-residue succinyltransferase] S-succinyldihydrolipoyllysine (R02570, EC 2.3.1.61). Catalysed by 2-oxoglutarate dehydrogenase E2 component (dihydrolipoamide succinyltransferase): HLI_05900.
6. Enzyme N6-(dihydrolipoyl)lysine <=> Enzyme N6-(lipoyl)lysine. Enzyme N6-(dihydrolipoyl)lysine + NAD+ <=> Enzyme N6-(lipoyl)lysine + NADH + H+ (R07618, EC 1.8.1.4). Catalysed by dihydrolipoyl dehydrogenase: lpdA (HLI_02565), lpdA (HLI_19565).
7. Succinyl-CoA <=> Succinate. ATP + Succinate + CoA <=> ADP + Orthophosphate + Succinyl-CoA (R00405, EC 6.2.1.5). Catalysed by succinyl-CoA synthetase alpha subunit: HLI_01745; succinyl-CoA synthetase beta subunit: HLI_01750.
8. Succinate <=> Fumarate. Quinone + Succinate <=> Hydroquinone + Fumarate (R02164, EC 1.3.5.1). Catalysed by succinate dehydrogenase flavoprotein subunit: HLI_18210; succinate dehydrogenase iron-sulfur subunit: HLI_18215; succinate dehydrogenase cytochrome b subunit: HLI_18205.
9. Fumarate <=> (S)-Malate. (S)-Malate <=> Fumarate + H2O (R01082, EC 4.2.1.2). Catalysed by fumarate hydratase, class II: fumC (HLI_05485).
10. (S)-Malate <=> Oxaloacetate. (S)-Malate + NAD+ <=> Oxaloacetate + NADH + H+ (R00342, EC 1.1.1.37). Catalysed by malate dehydrogenase: mdh (HLI_17985). Alternatively: (S)-Malate + Quinone <=> Oxaloacetate + Hydroquinone (R00361, EC 1.1.5.4). Catalysed by malate dehydrogenase (quinone): HLI_12475, mqo (HLI_20605).

## Reaction sequence 4 (genes listed for only part of it)
1. GTP <=> Formamidopyrimidine nucleoside triphosphate. GTP + H2O <=> Formamidopyrimidine nucleoside triphosphate (R00428, EC 3.5.4.16). Catalysed by GTP cyclohydrolase IB: HLI_01110.
2. Formamidopyrimidine nucleoside triphosphate <=> 2,5-Diaminopyrimidine nucleoside triphosphate. Formamidopyrimidine nucleoside triphosphate + H2O <=> 2,5-Diaminopyrimidine nucleoside triphosphate + Formate (R05046, EC 3.5.4.16). Catalysed by GTP cyclohydrolase IB: HLI_01110.
3. 2,5-Diaminopyrimidine nucleoside triphosphate <=> 2,5-Diamino-6-(5'-triphosphoryl-3',4'-trihydroxy-2'-oxopentyl)-amino-4-oxopyrimidine (R05048, EC 3.5.4.16). Catalysed by GTP cyclohydrolase IB: HLI_01110.
4. 2,5-Diamino-6-(5'-triphosphoryl-3',4'-trihydroxy-2'-oxopentyl)-amino-4-oxopyrimidine <=> 7,8-Dihydroneopterin 3'-triphosphate. 7,8-Dihydroneopterin 3'-triphosphate + H2O <=> 2,5-Diamino-6-(5'-triphosphoryl-3',4'-trihydroxy-2'-oxopentyl)-amino-4-oxopyrimidine (R04639, EC 3.5.4.16). Catalysed by GTP cyclohydrolase IB: HLI_01110.
5. 7,8-Dihydroneopterin 3'-triphosphate <=> Dihydroneopterin phosphate. Reaction R04638. No gene is listed for this step.
6. Dihydroneopterin phosphate <=> 7,8-Dihydroneopterin. Reaction R04621. No gene is listed for this step.
Alternative to steps 5-6: 7,8-Dihydroneopterin 3'-triphosphate <=> 7,8-Dihydroneopterin. 7,8-Dihydroneopterin 3'-triphosphate + 3 H2O <=> 7,8-Dihydroneopterin + 3 Orthophosphate (R04620, EC 3.1.3.1). Catalysed by alkaline phosphatase D: HLI_06570.
7. 7,8-Dihydroneopterin <=> 6-(Hydroxymethyl)-7,8-dihydropterin. 7,8-Dihydroneopterin <=> Glycolaldehyde + 6-(Hydroxymethyl)-7,8-dihydropterin (R03504, EC 4.1.2.25). Catalysed by 7,8-dihydroneopterin aldolase/epimerase/oxygenase: folB (HLI_11145).
8. 6-(Hydroxymethyl)-7,8-dihydropterin <=> 6-Hydroxymethyl-7,8-dihydropterin diphosphate. ATP + 6-(Hydroxymethyl)-7,8-dihydropterin <=> AMP + 6-Hydroxymethyl-7,8-dihydropterin diphosphate (R03503, EC 2.7.6.3). Catalysed by 2-amino-4-hydroxy-6-hydroxymethyldihydropteridine diphosphokinase: folK (HLI_11140).
9. From the product of step 7: 6-(Hydroxymethyl)-7,8-dihydropterin <=> Dihydropteroate. 6-(Hydroxymethyl)-7,8-dihydropterin + 4-Aminobenzoate <=> Dihydropteroate + H2O (R03066, EC 2.5.1.15). Catalysed by dihydropteroate synthase: folP (HLI_11150).
10. From the product of step 8: 6-Hydroxymethyl-7,8-dihydropterin diphosphate <=> Dihydropteroate. 6-Hydroxymethyl-7,8-dihydropterin diphosphate + 4-Aminobenzoate <=> Diphosphate + Dihydropteroate (R03067, EC 2.5.1.15). Catalysed by dihydropteroate synthase: folP.
11. Dihydropteroate <=> Dihydrofolate. ATP + Dihydropteroate + L-Glutamate <=> ADP + Orthophosphate + Dihydrofolate (R02237, EC 6.3.2.12, 6.3.2.17). Catalysed by dihydrofolate synthase / folylpolyglutamate synthase: HLI_18375.
12. Dihydrofolate <=> Tetrahydrofolate. Tetrahydrofolate + NAD+ <=> Dihydrofolate + NADH + H+ (R00936, EC 1.5.1.3). Catalysed by dihydrofolate reductase: HLI_00800. Alternatively: Tetrahydrofolate + NADP+ <=> Dihydrofolate + NADPH + H+ (R00939, EC 1.5.1.3). Catalysed by dihydrofolate reductase: HLI_00800.

## Reaction sequence 5
1. Pyruvate <=> (S)-2-Acetolactate. (S)-2-Acetolactate + CO2 <=> 2 Pyruvate (R00226, EC 2.2.1.6). Catalysed by acetolactate synthase I/II/III large subunit: ilvB (HLI_04620), HLI_08090, HLI_10285, HLI_20175; acetolactate synthase I/III small subunit: ilvN (HLI_04615).
2. (S)-2-Acetolactate <=> 3-Hydroxy-3-methyl-2-oxobutanoic acid (R05071, EC 1.1.1.86). Catalysed by ketol-acid reductoisomerase: HLI_04610.
3. 3-Hydroxy-3-methyl-2-oxobutanoic acid => (R)-2,3-Dihydroxy-3-methylbutanoate. (R)-2,3-Dihydroxy-3-methylbutanoate + NADP+ <=> 3-Hydroxy-3-methyl-2-oxobutanoic acid + NADPH + H+ (R04440, EC 1.1.1.86). Catalysed by ketol-acid reductoisomerase: HLI_04610.
Alternative to steps 2-3: (S)-2-Acetolactate => (R)-2,3-Dihydroxy-3-methylbutanoate. (R)-2,3-Dihydroxy-3-methylbutanoate + NADP+ <=> (S)-2-Acetolactate + NADPH + H+ (R04439, EC 1.1.1.86). Catalysed by ketol-acid reductoisomerase: HLI_04610.
4. (R)-2,3-Dihydroxy-3-methylbutanoate <=> 3-Methyl-2-oxobutanoic acid. (R)-2,3-Dihydroxy-3-methylbutanoate <=> 3-Methyl-2-oxobutanoic acid + H2O (R04441, EC 4.2.1.9). Catalysed by dihydroxy-acid dehydratase: ilvD (HLI_17015).
5. 3-Methyl-2-oxobutanoic acid <=> L-Valine. L-Valine + 2-Oxoglutarate <=> 3-Methyl-2-oxobutanoic acid + L-Glutamate (R01214, EC 2.6.1.42). Catalysed by branched-chain amino acid aminotransferase: HLI_02535, HLI_04625, HLI_12815.
6. New starting compound: 2-Oxobutanoate <=> (S)-2-Aceto-2-hydroxybutanoate. Pyruvate + 2-Oxobutanoate <=> (S)-2-Aceto-2-hydroxybutanoate + CO2 (R08648, EC 2.2.1.6). Catalysed by acetolactate synthase I/II/III large subunit: ilvB, HLI_08090, HLI_10285, HLI_20175; acetolactate synthase I/III small subunit: ilvN.
7. (S)-2-Aceto-2-hydroxybutanoate <=> (R)-3-Hydroxy-3-methyl-2-oxopentanoate (R05069, EC 1.1.1.86). Catalysed by ketol-acid reductoisomerase: HLI_04610.
8. (R)-3-Hydroxy-3-methyl-2-oxopentanoate => (R)-2,3-Dihydroxy-3-methylpentanoate. (R)-2,3-Dihydroxy-3-methylpentanoate + NADP+ <=> (R)-3-Hydroxy-3-methyl-2-oxopentanoate + NADPH + H+ (R05068, EC 1.1.1.86). Catalysed by ketol-acid reductoisomerase: HLI_04610.
9. (R)-2,3-Dihydroxy-3-methylpentanoate <=> (S)-3-Methyl-2-oxopentanoic acid. (R)-2,3-Dihydroxy-3-methylpentanoate <=> (S)-3-Methyl-2-oxopentanoic acid + H2O (R05070, EC 4.2.1.9). Catalysed by dihydroxy-acid dehydratase: ilvD.
10. (S)-3-Methyl-2-oxopentanoic acid <=> L-Isoleucine. L-Isoleucine + 2-Oxoglutarate <=> (S)-3-Methyl-2-oxopentanoic acid + L-Glutamate (R02199, EC 2.6.1.42). Catalysed by branched-chain amino acid aminotransferase: HLI_02535, HLI_04625, HLI_12815.

## Reaction sequence 6
1. 5-Phospho-alpha-D-ribose 1-diphosphate + L-Glutamine <=> 5-Phosphoribosylamine. 5-Phosphoribosylamine + Diphosphate + L-Glutamate <=> L-Glutamine + 5-Phospho-alpha-D-ribose 1-diphosphate + H2O (R01072, EC 2.4.2.14). Catalysed by amidophosphoribosyltransferase: HLI_07790.
2. 5-Phosphoribosylamine <=> 5'-Phosphoribosylglycinamide. ATP + 5-Phosphoribosylamine + Glycine <=> ADP + Orthophosphate + 5'-Phosphoribosylglycinamide (R04144, EC 6.3.4.13). Catalysed by phosphoribosylamine---glycine ligase: HLI_07770.
3. 5'-Phosphoribosylglycinamide <=> 5'-Phosphoribosyl-N-formylglycinamide. 10-Formyltetrahydrofolate + 5'-Phosphoribosylglycinamide <=> Tetrahydrofolate + 5'-Phosphoribosyl-N-formylglycinamide (R04325, EC 2.1.2.2). Catalysed by phosphoribosylglycinamide formyltransferase 1: HLI_07780.
4. 5'-Phosphoribosyl-N-formylglycinamide <=> 2-(Formamido)-N1-(5'-phosphoribosyl)acetamidine. ATP + 5'-Phosphoribosyl-N-formylglycinamide + L-Glutamine + H2O <=> ADP + Orthophosphate + 2-(Formamido)-N1-(5'-phosphoribosyl)acetamidine + L-Glutamate (R04463, EC 6.3.5.3). Catalysed by phosphoribosylformylglycinamidine synthase subunit PurS: HLI_07805; phosphoribosylformylglycinamidine synthase subunit PurQ / glutaminase: HLI_07800; phosphoribosylformylglycinamidine synthase subunit PurL: HLI_07795.
5. 2-(Formamido)-N1-(5'-phosphoribosyl)acetamidine <=> Aminoimidazole ribotide. ATP + 2-(Formamido)-N1-(5'-phosphoribosyl)acetamidine <=> ADP + Orthophosphate + Aminoimidazole ribotide (R04208, EC 6.3.3.1). Catalysed by phosphoribosylformylglycinamidine cyclo-ligase: HLI_07785.
6. Aminoimidazole ribotide <=> 5-Carboxyamino-1-(5-phospho-D-ribosyl)imidazole. ATP + Aminoimidazole ribotide + HCO3- <=> ADP + Orthophosphate + 5-Carboxyamino-1-(5-phospho-D-ribosyl)imidazole (R07404, EC 6.3.4.18). Catalysed by 5-(carboxyamino)imidazole ribonucleotide synthase: HLI_07820.
7. 5-Carboxyamino-1-(5-phospho-D-ribosyl)imidazole <=> 1-(5-Phospho-D-ribosyl)-5-amino-4-imidazolecarboxylate (R07405, EC 5.4.99.18). Catalysed by 5-(carboxyamino)imidazole ribonucleotide mutase: purE (HLI_07825).
8. 1-(5-Phospho-D-ribosyl)-5-amino-4-imidazolecarboxylate <=> 1-(5'-Phosphoribosyl)-5-amino-4-(N-succinocarboxamide)-imidazole. ATP + 1-(5-Phospho-D-ribosyl)-5-amino-4-imidazolecarboxylate + L-Aspartate <=> ADP + Orthophosphate + 1-(5'-Phosphoribosyl)-5-amino-4-(N-succinocarboxamide)-imidazole (R04591, EC 6.3.2.6). Catalysed by phosphoribosylaminoimidazole-succinocarboxamide synthase: HLI_07810.
9. 1-(5'-Phosphoribosyl)-5-amino-4-(N-succinocarboxamide)-imidazole <=> 1-(5'-Phosphoribosyl)-5-amino-4-imidazolecarboxamide. 1-(5'-Phosphoribosyl)-5-amino-4-(N-succinocarboxamide)-imidazole <=> Fumarate + 1-(5'-Phosphoribosyl)-5-amino-4-imidazolecarboxamide (R04559, EC 4.3.2.2). Catalysed by adenylosuccinate lyase: HLI_07815.
10. 1-(5'-Phosphoribosyl)-5-amino-4-imidazolecarboxamide <=> 1-(5'-Phosphoribosyl)-5-formamido-4-imidazolecarboxamide. 10-Formyltetrahydrofolate + 1-(5'-Phosphoribosyl)-5-amino-4-imidazolecarboxamide <=> Tetrahydrofolate + 1-(5'-Phosphoribosyl)-5-formamido-4-imidazolecarboxamide (R04560, EC 2.1.2.3). Catalysed by phosphoribosylaminoimidazolecarboxamide formyltransferase / IMP cyclohydrolase: purH (HLI_07775).
11. 1-(5'-Phosphoribosyl)-5-formamido-4-imidazolecarboxamide <=> IMP. IMP + H2O <=> 1-(5'-Phosphoribosyl)-5-formamido-4-imidazolecarboxamide (R01127, EC 3.5.4.10). Catalysed by phosphoribosylaminoimidazolecarboxamide formyltransferase / IMP cyclohydrolase: purH.

## Reaction sequence 7
1. alpha-D-Glucose <=> alpha-D-Glucose 6-phosphate. ATP + alpha-D-Glucose <=> ADP + alpha-D-Glucose 6-phosphate (R01786, EC 2.7.1.2). Catalysed by glucokinase: HLI_14765, HLI_19250.
2. alpha-D-Glucose 6-phosphate <=> D-Fructose 6-phosphate (R13199, EC 5.3.1.9). Catalysed by glucose-6-phosphate isomerase: HLI_17430.
3. D-Fructose 6-phosphate <=> D-Fructose 1,6-bisphosphate. ATP + D-Fructose 6-phosphate <=> ADP + D-Fructose 1,6-bisphosphate (R00756, EC 2.7.1.11). Catalysed by 6-phosphofructokinase 1: HLI_08390, pfkA (HLI_17950).
4. D-Fructose 1,6-bisphosphate <=> Glycerone phosphate + D-Glyceraldehyde 3-phosphate (R01068, EC 4.1.2.13). Catalysed by fructose-bisphosphate aldolase, class I: HLI_03495; fructose-bisphosphate aldolase, class II: fba (HLI_14335).

Name of this pathway: Metabolic pathways - Halobacillus litoralis
KEGG pathway hli01100
Class: Pathway map
